One subsystem of P2_A11 (Mvgnu/glyclact), a genome-scale metabolic model of an organism or community that the file does not name: 17 reactions and 18 genes.
The model file names no subsystems; reactions are grouped by the subsystem or pathway that their identifiers have in BiGG, VMH, KEGG or MetaCyc, so a group may be only a fragment of its pathway.

reaction | equation | compartment | EC | gene rule | PMID
Amidase | H2O + 2 Phenylacetamide → Ammonium + Phenylacetic acid | cytosol | 3.5.1.11, 3.5.1.4 | BBACCPMK_01462 or BBACCPMK_02635 | -
3-dehydroquinate synthase | 2-Dehydro-3-deoxy-D-arabino-heptonate 7-phosphate → 3-Dehydroquinate + Phosphate | cytosol | 4.2.3.4 | BBACCPMK_00881 | -
3-dehydroquinate dehydratase, irreversible | 3-Dehydroquinate → 3-Dehydroshikimate + H2O | cytosol | 4.2.1.10 | BBACCPMK_01905 or BBACCPMK_02676 or BBACCPMK_03391 | -
Shikimate dehydrogenase | 3-Dehydroshikimate + H+ + NADPH ⇌ NADP+ + Shikimate | cytosol | 1.1.1.25, 1.1.1.282 | BBACCPMK_00646 or BBACCPMK_02173 or BBACCPMK_03254 | -
Shikimate kinase | ATP + Shikimate → ADP + H+ + Shikimate 5-phosphate | cytosol | 2.7.1.71 | BBACCPMK_00695 or BBACCPMK_00880 | -
3-phosphoshikimate 1-carboxyvinyltransferase | Phosphoenolpyruvate + Shikimate 5-phosphate ⇌ 5-O-(1-Carboxyvinyl)-3-phosphoshikimate + Phosphate | cytosol | 2.5.1.19 | BBACCPMK_02295 | -
Phenylalanine transaminase | 2-Oxoglutarate + L-Phenylalanine ⇌ L-Glutamate + Phenylpyruvate | cytosol | 2.6.1.1, 2.6.1.5, 2.6.1.57, 2.6.1.9 | BBACCPMK_01451 or BBACCPMK_01747 or BBACCPMK_02316 or BBACCPMK_02973 | -
Tyrosine transaminase | 2-Oxoglutarate + L-Tyrosine ⇌ 3-(4-Hydroxyphenyl)pyruvate + L-Glutamate | cytosol | 2.6.1.1, 2.6.1.5, 2.6.1.57, 2.6.1.9 | BBACCPMK_01451 or BBACCPMK_01747 or BBACCPMK_02316 or BBACCPMK_02973 | -
Tryptophanase (L-tryptophan) | H2O + L-Tryptophan ⇌ Indole + Ammonium + Pyruvate | cytosol | 4.1.99.1 | BBACCPMK_03646 | -
Phospho-L-tyrosine phosphatase (periplasmic) | H2O + Phosphotyrosine → Phosphate + L-Tyrosine | periplasm | - | BBACCPMK_02972 | -
Anthranilate phosphoribosyltransferase | Anthranilate + 5-Phospho-alpha-D-ribose 1-diphosphate → Diphosphate + N-(5-Phospho-D-ribosyl)anthranilate | cytosol | 2.4.2.18 | - | -
Phosphoribosylanthranilate isomerase (irreversible) | N-(5-Phospho-D-ribosyl)anthranilate → 1-(2-Carboxyphenylamino)-1-deoxy-D-ribulose 5-phosphate | cytosol | 5.3.1.24 | - | -
Indole-3-glycerol-phosphate synthase | 1-(2-Carboxyphenylamino)-1-deoxy-D-ribulose 5-phosphate + H+ → C'-(3-Indolyl)-glycerol 3-phosphate + CO2 + H2O | cytosol | 4.1.1.48 | - | -
Tryptophan synthase (indoleglycerol phosphate) | C'-(3-Indolyl)-glycerol 3-phosphate → Glyceraldehyde 3-phosphate + Indole | cytosol | 4.1.2.8, 4.2.1.20 | - | -
Chorismate mutase | Chorismate → Prephenate | cytosol | 5.4.99.5 | - | -
Prephenate dehydrogenase | NAD+ + Prephenate → 3-(4-Hydroxyphenyl)pyruvate + CO2 + NADH | cytosol | 1.3.1.12 | - | -
Prephenate dehydratase | H+ + Prephenate → CO2 + H2O + Phenylpyruvate | cytosol | 4.2.1.51, 4.2.1.91 | - | -

Genes: BBACCPMK_01462, BBACCPMK_02635, BBACCPMK_00881, BBACCPMK_01905, BBACCPMK_02676, BBACCPMK_03391, BBACCPMK_01451, BBACCPMK_01747, BBACCPMK_02316, BBACCPMK_02973, BBACCPMK_02295, BBACCPMK_00646, BBACCPMK_02173, BBACCPMK_03254, BBACCPMK_00695, BBACCPMK_00880, BBACCPMK_03646, BBACCPMK_02972

Subsystem: Tyrosine, Tryptophan, and Phenylalanine Metabolism